Valine, leucine and isoleucine degradation in Myxococcus xanthus (strain DK 1622)
Subsystem of Path2Models BMID000000140860, a genome-scale metabolic model of Myxococcus xanthus (strain DK 1622). It holds 33 reactions and 39 genes.
The model assigns no subsystems; reactions are grouped by the KEGG pathway of their KEGG reaction, so a group may be only a fragment of its pathway. Arrows are two-way because the pipeline did not curate directions.

- acetoacetate + succinyl-CoA(5-) <-> acetoacetyl-CoA(4-) + succinate(2-) in the intracellular. succinyl-CoA:acetoacetate CoA-transferase (EC 2.8.3.5), encoded by MXAN_RS18385 or MXAN_RS18390.
- CoA + acetoacetyl-CoA(4-) <-> 2 acetyl-CoA(4-) in the intracellular. Acetyl-CoA:acetyl-CoA C-acetyltransferase (EC 2.3.1.16, 2.3.1.9), encoded by MXAN_RS18395 or MXAN_RS28525 or MXAN_RS33825.
- H(+) + CoA + (3S)-3-hydroxy-3-methylglutaryl-CoA(5-) <-> acetoacetyl-CoA(4-) + H2O + acetyl-CoA(4-) in the intracellular. acetyl-CoA:acetoacetyl-CoA C-acetyltransferase (thioester-hydrolysing, carboxymethyl-forming) (EC 2.3.3.10, 4.1.3.5), encoded by MXAN_RS20715.
- acetoacetate + acetyl-CoA(4-) <-> (3S)-3-hydroxy-3-methylglutaryl-CoA(5-) in the intracellular. (S)-3-hydroxy-3-methylglutaryl-CoA acetoacetate-lyase (acetyl-CoA-forming) (EC 4.1.3.4), encoded by MXAN_RS18210 or MetaCyc_GIWU_3721_MONOMER.
- CoA + 2-methylacetoacetyl-CoA(4-) <-> acetyl-CoA(4-) + propionyl-CoA(4-) in the intracellular. acetyl-CoA:propanoyl-CoA 2-C-acetyltransferase (EC 2.3.1.16, 2.3.1.9), encoded by MXAN_RS24955 or fadI.
- H(+) + (S)-methylmalonyl-CoA(5-) + ADP + phosphate <-> ATP + bicarbonate + propionyl-CoA(4-) in the intracellular. Propanoyl-CoA:carbon-dioxide ligase (ADP-forming) (EC 6.4.1.3), encoded by MXAN_RS05355.
- CoA + NAD(+) + (S)-methylmalonate semialdehyde <-> NADH(2-) + CO(2) + propionyl-CoA(4-) in the intracellular. (S)-Methylmalonate semialdehyde:NAD+ oxidoreductase (CoA-propanoylating) (EC 1.2.1.27), encoded by MXAN_RS00605.
- 2 H(+) + (S)-3-methyl-2-oxovalerate + Thiamine diphosphate <-> CO(2) + 2-Methyl-1-hydroxybutyl-TPP in the intracellular. R07603 (EC 1.2.4.4), encoded by MXAN_RS22140 or MXAN_RS22145 or MXAN_RS01365 or lpdA.
- H(+) + [Dihydrolipoyllysine-residue (2-methylpropanoyl)transferase] S-(2-methylbutanoyl)dihydrolipoyllysine + Thiamine diphosphate <-> 2-Methyl-1-hydroxybutyl-TPP + Enzyme N6-(lipoyl)lysine in the intracellular. R07604 (EC 1.2.4.4), encoded by MXAN_RS22140 or MXAN_RS22145 or MXAN_RS01365 or lpdA.
- H(+) + NADH(2-) + Enzyme N6-(lipoyl)lysine <-> dihydrolipoylprotein + NAD(+) in the intracellular. enzyme N6-(dihydrolipoyl)lysine:NAD+ oxidoreductase (EC 1.8.1.4), encoded by MXAN_RS01365 or lpdA or MXAN_RS29280 or odhB or MXAN_RS22140 or MXAN_RS22145 or pdhA or MXAN_RS12905 or MXAN_RS12910 or MXAN_RS20475.
- dihydrolipoylprotein + 2-methylbutanoyl-CoA <-> CoA + [Dihydrolipoyllysine-residue (2-methylpropanoyl)transferase] S-(2-methylbutanoyl)dihydrolipoyllysine in the intracellular. (S)-2-methylbutanoyl-CoA:enzyme N6-(dihydrolipoyl)lysine S-(2-methylbutanoyl)transferase (EC 2.3.1.168), encoded by MXAN_RS01365 or lpdA or MXAN_RS22140 or MXAN_RS22145.
- H2O + (3R)-beta-leucine zwitterion + NAD(+) <-> H(+) + NADH(2-) + NH4(+) + 3-oxo-4-methylpentanoate in the intracellular. (3R)-beta-leucine:NAD+ oxidoreductase(deaminating) (EC 1.4.1.9), encoded by MXAN_RS05155.
- H(+) + NADH(2-) + NH4(+) + 4-methyl-2-oxopentanoate <-> L-leucine zwitterion + H2O + NAD(+) in the intracellular. L-leucine:NAD+ oxidoreductase (deaminating) (EC 1.4.1.9), encoded by MXAN_RS05155 or MXAN_RS14465.
- 4-methyl-2-oxopentanoate + L-glutamate <-> L-leucine zwitterion + 2-oxoglutarate in the intracellular. L-Leucine:2-oxoglutarate aminotransferase (EC 2.6.1.42, 2.6.1.6, 2.6.1.67), encoded by MXAN_RS14465 or MXAN_RS05155 or MetaCyc_GIWU_2960_MONOMER.
- 3-methyl-2-oxobutanoate + L-glutamate <-> L-valine zwitterion + 2-oxoglutarate in the intracellular. L-Valine:2-oxoglutarate aminotransferase (EC 2.6.1.42, 2.6.1.6), encoded by MXAN_RS14465 or MXAN_RS05155 or MetaCyc_GIWU_2960_MONOMER.
- 2-oxoglutarate + L-isoleucine zwitterion <-> (S)-3-methyl-2-oxovalerate + L-glutamate in the intracellular. L-Isoleucine:2-oxoglutarate aminotransferase (EC 2.6.1.42, 2.6.1.67), encoded by MXAN_RS14465 or MXAN_RS05155 or MetaCyc_GIWU_2960_MONOMER.
- H2O + L-isoleucine zwitterion + dioxygen <-> NH4(+) + hydrogen peroxide + (S)-3-methyl-2-oxovalerate in the intracellular. L-Isoleucine:oxygen oxidoreductase (deaminating) (EC 1.4.3.2), encoded by MXAN_RS14465.
- H(+) + NADH(2-) + NH4(+) + 3-methyl-2-oxobutanoate <-> L-valine zwitterion + H2O + NAD(+) in the intracellular. L-Valine:NAD+ oxidoreductase(deaminating) (EC 1.4.1.23, 1.4.1.9), encoded by MXAN_RS05155 or MXAN_RS14465.
- 3-hydroxy-2-isobutyrate + NAD(+) <-> H(+) + NADH(2-) + (S)-methylmalonate semialdehyde in the intracellular. 3-Hydroxy-2-methylpropanoate:NAD+ oxidoreductase (EC 1.1.1.31, 1.1.1.35), encoded by fadJ or MXAN_RS33820 or MetaCyc_GIWU_4713_MONOMER.
- H2O + NAD(+) + (S)-methylmalonate semialdehyde <-> 2 H(+) + NADH(2-) + methylmalonate(2-) in the intracellular. (S)-Methylmalonate semialdehyde:NAD+ oxidoreductase (EC 1.2.1.3), encoded by MXAN_RS03035 or MXAN_RS03040 or adh.
- H(+) + NADH(2-) + 2-methylacetoacetyl-CoA(4-) <-> (2S,3S)-3-hydroxy-2-methylbutanoyl-CoA(4-) + NAD(+) in the intracellular. (2S,3S)-3-hydroxy-2-methylbutanoyl-CoA:NAD+ oxidoreductase (EC 1.1.1.178, 1.1.1.35), encoded by fadJ or MXAN_RS33820.
- H2O + 2-methylbut-2-enoyl-CoA <-> (2S,3S)-3-hydroxy-2-methylbutanoyl-CoA(4-) in the intracellular. (2S,3S)-3-Hydroxy-2-methylbutanoyl-CoA hydro-liase (EC 4.2.1.17), encoded by MXAN_RS09865 or fadJ or MXAN_RS28310 or MXAN_RS33820.
- 2-oxoglutarate + (S)-3-aminoisobutyric acid zwitterion <-> L-glutamate + (S)-methylmalonate semialdehyde in the intracellular. L-3-amino-isobutanoate:2-oxoglutarate aminotransferase (EC 2.6.1.22), no gene assigned.
- H(+) + [Dihydrolipoyllysine-residue (2-methylpropanoyl)transferase] S-(2-methylpropanoyl)dihydrolipoyllysine + Thiamine diphosphate <-> 2-Methyl-1-hydroxypropyl-TPP + Enzyme N6-(lipoyl)lysine in the intracellular. R07600 (EC 1.2.4.4), encoded by MXAN_RS22140 or MXAN_RS22145.
- 2 H(+) + 3-methyl-2-oxobutanoate + Thiamine diphosphate <-> CO(2) + 2-Methyl-1-hydroxypropyl-TPP in the intracellular. R07599 (EC 1.2.4.4), encoded by MXAN_RS22140 or MXAN_RS22145.
- 2 H(+) + 4-methyl-2-oxopentanoate + Thiamine diphosphate <-> CO(2) + 3-Methyl-1-hydroxybutyl-TPP in the intracellular. R07601 (EC 1.2.4.4), encoded by MXAN_RS22140 or MXAN_RS22145.
- H(+) + [Dihydrolipoyllysine-residue (2-methylpropanoyl)transferase] S-(3-methylbutanoyl)dihydrolipoyllysine + Thiamine diphosphate <-> 3-Methyl-1-hydroxybutyl-TPP + Enzyme N6-(lipoyl)lysine in the intracellular. R07602 (EC 1.2.4.4), encoded by MXAN_RS22140 or MXAN_RS22145.
- succinyl-CoA(5-) <-> (R)-methylmalonyl-CoA(5-) in the intracellular. (R)-Methylmalonyl-CoA CoA-carbonylmutase (EC 5.4.99.2), encoded by MXAN_RS10925 or scpA or MXAN_RS10940.
- H2O + methacrylyl-CoA <-> (S)-3-hydroxyisobutyryl-CoA in the intracellular. (S)-3-Hydroxyisobutyryl-CoA hydro-lyase (EC 4.2.1.17), encoded by MXAN_RS09865 or fadJ or MXAN_RS28310 or MXAN_RS33820.
- AH2 + methacrylyl-CoA <-> isobutyryl-CoA + an oxidized electron acceptor in the intracellular. 2-methylpropanoyl-CoA:(acceptor) 2,3-oxidoreductase (EC 1.3.8.1, 1.3.8.7, 1.3.99.-, 1.3.99.12), encoded by MXAN_RS14770 or MXAN_RS28710 or MXAN_RS03835.
- AH2 + 2-methylbut-2-enoyl-CoA <-> 2-methylbutanoyl-CoA + an oxidized electron acceptor in the intracellular. (S)-2-methylbutanoyl-CoA:acceptor 2,3-oxidoreductase (EC 1.3.8.1, 1.3.8.7, 1.3.99.12, 1.3.99.2, 1.3.99.3), encoded by MXAN_RS14770 or MXAN_RS28710 or MXAN_RS03835.
- H(+) + isovaleryl-CoA + FAD <-> H(+) + FADH2 + 3-methylbut-2-enoyl-CoA in the intracellular. 3-methylbutanoyl-CoA:(acceptor) 2,3-oxidoreductase (EC 1.3.8.4, 1.3.8.7, 1.3.99.10, 1.3.99.3), encoded by MXAN_RS14770 or MXAN_RS28710.
- H2O + 3-methylbut-2-enoyl-CoA <-> 3-hydroxyisovaleryl-CoA in the intracellular. 3-Hydroxyisopentyl-CoA hydro-lyase (EC 4.2.1.17), encoded by MXAN_RS09865 or fadJ or MXAN_RS28310 or MXAN_RS33820.

Genes: MXAN_RS01365, lpdA, MXAN_RS29280, odhB, MXAN_RS22140, MXAN_RS22145, pdhA, MXAN_RS12905, MXAN_RS12910, MXAN_RS20475, MXAN_RS18395, MXAN_RS28525, MXAN_RS33825, MXAN_RS20715, MXAN_RS18210, MetaCyc_GIWU_3721_MONOMER, MXAN_RS18385, MXAN_RS18390, MXAN_RS05155, MXAN_RS09865, fadJ, MXAN_RS28310, MXAN_RS33820, MXAN_RS14465, MetaCyc_GIWU_2960_MONOMER, MXAN_RS24955, fadI, MetaCyc_GIWU_4713_MONOMER, MXAN_RS10925, scpA, MXAN_RS10940, MXAN_RS05355, MXAN_RS03035, MXAN_RS03040, adh, MXAN_RS00605, MXAN_RS14770, MXAN_RS28710, MXAN_RS03835